Alcanivorax-pacificus (paromita98/RECONSTRUCTION-OF-GENOME-SCALE-METABOLIC-MODEL): felinine and 3-methyl-3-sulfanylbutan-1-ol biosynthesis
Organism: Isoalcanivorax pacificus
8 reactions and 3 genes.

1. glutathione gamma-glutamylaminopeptidase, EC 3.4.19.13
   H2O + GSH → L-Glutamate + Cys-Gly  (cytosol)
   Genes: NZ_CP004387_1_117918_116449

2. L-Cysteine hydrogen-sulfide-lyase (deaminating; pyruvate-forming), EC 4.4.1.1, 4.2.1.15
   H2O + L-Cysteine → H+ + NH3 + Pyruvate + H2S  (cytosol)
   Genes: NZ_CP004387_1_1842771_1843877 or NZ_CP004387_1_3872902_3871640

3. L-Cystine L-Cysteine-lyase (deaminating), EC 4.4.1.1, 4.2.1.15
   H2O + L-Cystine ⇌ NH3 + Pyruvate + Thiocysteine  (cytosol)
   Genes: NZ_CP004387_1_1842771_1843877 or NZ_CP004387_1_3872902_3871640

4. Cystathionine L-homocysteine-lyase (deaminating), EC 4.4.1.13, 4.4.1.6, 4.4.1.8
   H2O + Cystathionine → NH3 + Pyruvate + Homocysteine  (cytosol)

5. Selenocystathionine L-homocysteine-lyase (deaminating), EC 4.4.1.13, 4.4.1.6, 4.4.1.8
   H2O + Selenocystathionine → NH3 + Pyruvate + Selenohomocysteine  (cytosol)

6. S-Alkyl-L-cysteine alkylthiol-lyase (deaminating), EC 4.4.1.13, 4.4.1.6, 4.4.1.8
   H2O + H+ + S-Alkyl-L-cysteine → NH3 + Pyruvate + Alkyl thiol  (cytosol)

7. RS-CH2-CH(NH3+)COO- thiol-lyase (deaminating), EC 4.4.1.13, 4.4.1.6, 4.4.1.8
   H2O + H+ + S-Aryl-L-cysteine → NH3 + Pyruvate + RSH  (cytosol)

8. L-cystathionine L-homocysteine-lyase (deaminating; pyruvate-forming), EC 4.4.1.13, 4.4.1.6, 4.4.1.8
   H2O + (2R)-2-azaniumyl-4-{[(2R)-2-azaniumyl-2-carboxylatoethyl]sulfanyl}butanoate → NH3 + Pyruvate + Homocysteine  (cytosol)

Genes: NZ_CP004387_1_117918_116449, NZ_CP004387_1_1842771_1843877, NZ_CP004387_1_3872902_3871640